AGORA2 Streptococcus agalactiae STIR CD 17: Heme synthesis
Organism: Streptococcus agalactiae STIR CD 17
7 reactions and 1 gene.

reaction | equation | compartment | EC | gene rule | PMID
FCLTc: Ferrochelatase, Cytosol | Fe2+ + Protoporphyrin -> 2 H+ + Protoheme | cytosol | - | - | -
G1SAT: glutamate-1-semialdehyde aminotransferase | L-Glutamate 1-semialdehyde <-> 5-Amino-4-oxopentanoate | cytosol | 5.4.3.8 | - | -
PPBNGS: Porphobilinogen Synthase | 2 5-Amino-4-oxopentanoate -> 2 H2O + H+ + Porphobilinogen | cytosol | 4.2.1.24 | - | -
HMBS: Hydroxymethylbilane Synthase | H2O + 4 Porphobilinogen -> Hydroxymethylbilane + 4 Ammonium | cytosol | 2.5.1.61, 4.3.1.8 | - | -
UPP3S: Uroporphyrinogen-Iii Synthase | Hydroxymethylbilane -> H2O + Uroporphyrinogen III | cytosol | 4.2.1.75 | - | -
UPPDC1: Uroporphyrinogen Decarboxylase (Uroporphyrinogen Iii) | 4 H+ + Uroporphyrinogen III -> 4 CO2 + Coproporphyrinogen III | cytosol | 4.1.1.37 | - | -
CPPPGO: Coproporphyrinogen Oxidase (O2 Required) | Coproporphyrinogen III + 2 H+ + O2 -> 2 CO2 + 2 H2O + Protoporphyrinogen IX | cytosol | 1.3.3.3 | M3M_RS13915 | -